AGORA2 Pseudomonas fluorescens A506: Beta-alanine metabolism
Organism: Pseudomonas fluorescens A506
4 reactions and 9 genes.
Reactions are grouped by the subsystem they have in other AGORA2 strains.

reaction | equation | compartment | EC | gene rule | PMID
ABUTD: Aminobutyraldehyde Dehydrogenase | 4-Aminobutanal + H2O + NAD+ → 4-Aminobutanoate + 2 H+ + NADH | cytoplasm | 1.2.1.-, 1.2.1.19, 1.2.1.3 | PFLA506_RS26445 or PFLA506_RS12530 or PFLA506_RS26000 or PFLA506_RS13140 or PFLA506_RS23405 or PFLA506_RS25145 | -
ABUTR: 4-Aminobutyraldehyde:nad[c]+ oxidoreductase | 4-Aminobutanal + H2O + NADP+ ⇌ 4-Aminobutanoate + 2 H+ + NADPH | cytoplasm | 1.2.1.3 | PFLA506_RS23405 or PFLA506_RS25145 or PFLA506_RS26000 or PFLA506_RS13140 or PFLA506_RS26445 or PFLA506_RS12530 | -
BAMPPALDOX: Beta-Aminopropion Aldehyde:NAD+ Oxidoreductase | beta-Aminopropion aldehyde + H2O + NAD+ → beta-alanine + 2 H+ + NADH | cytoplasm | - | PFLA506_RS26445 or PFLA506_RS12530 or PFLA506_RS23405 or PFLA506_RS25145 or PFLA506_RS26000 or PFLA506_RS13140 | -
APATr: B-alanine-pyruvate aminotransferase | beta-alanine + Pyruvate ⇌ L-alanine + 3-oxopropanoate | cytoplasm | 2.6.1.18 | PFLA506_RS13130 or PFLA506_RS25415 or PFLA506_RS03250 | -

Genes: PFLA506_RS26445, PFLA506_RS12530, PFLA506_RS26000, PFLA506_RS13140, PFLA506_RS23405, PFLA506_RS25145, PFLA506_RS13130, PFLA506_RS25415, PFLA506_RS03250